Vitamin B6 metabolism in Brevibacillus agri BAB-2500
Subsystem of AGORA 1.03 Brevibacillus agri BAB-2500, a genome-scale metabolic model of Brevibacillus agri BAB-2500. It holds 7 reactions and 7 genes.

1. 4-Hydroxy-L-threonine synthase, EC 4.2.3, 4.2.3.1
   H2O + O-Phospho-4-hydroxy-L-threonine → 4-Hydroxy-L-threonine + phosphate  (cytosol)
   Genes: g.25856.CDS.3601

2. Erythrose 4-phosphate dehydrogenase, EC 1.2.1.72
   D-Erythrose 4-phosphate + H2O + NAD+ ⇌ 4-Phospho-D-erythronate + 2 H+ + NADH  (cytosol)
   Genes: 1246477.3.peg.235 or 1246477.3.peg.4026

3. Erythronate 4-phosphate (4per) dehydrogenase, EC 1.1.1.290
   4-Phospho-D-erythronate + NAD+ ⇌ H+ + NADH + 2-Oxo-3-hydroxy-4-phosphobutanoate  (cytosol)
   Genes: 1246477.3.peg.346 or 1246477.3.peg.5035

4. Pyridoxine biosynthesis glutamine amidotransferase
   Glyceraldehyde 3-phosphate + L-glutamine + D-ribulose 5-phosphate(2-) → L-glutamate(1-) + 3 H2O + H+ + phosphate + Pyridoxal 5-phosphate  (cytosol)
   Genes: 1246477.3.peg.3848

5. Pyridoxamine Kinase, EC 2.7.1.35
   ATP + Pyridoxamine → ADP + H+ + Pyridoxamine 5-phosphate  (cytosol)
   Genes: g.25856.CDS.3474

6. Pyridoxal Kinase, EC 2.7.1.35
   ATP + Pyridoxal → ADP + H+ + Pyridoxal 5-phosphate  (cytosol)
   Genes: g.25856.CDS.3474

7. Pyridoxine Kinase, EC 2.7.1.35
   ATP + Pyridoxine → ADP + H+ + Pyridoxine 5-phosphate  (cytosol)
   Genes: g.25856.CDS.3474

Genes: g.25856.CDS.3601, 1246477.3.peg.235, 1246477.3.peg.4026, 1246477.3.peg.346, 1246477.3.peg.5035, 1246477.3.peg.3848, g.25856.CDS.3474